One carbon pool by folate in Lactiplantibacillus plantarum
Subsystem of Lactobacillus plantarum strain DSM 2601 (Tjmoutinho/Lactobacillus), a genome-scale metabolic model of Lactiplantibacillus plantarum. It holds 11 reactions and 7 genes.
The model file names no subsystems; reactions are grouped by the subsystem or pathway that their identifiers have in BiGG, VMH, KEGG or MetaCyc, so a group may be only a fragment of its pathway.

reaction | equation | compartment | EC | gene rule | PMID
rxn00910_c: 5-methyltetrahydrofolate:NADP+ oxidoreductase | NADP + 5-Methyltetrahydrofolate <-> NADPH + H+ + 5-10-Methylenetetrahydrofolate | cytosol | 1.5.1.20 | 1590_._345_._peg_._2248 | -
rxn00907_c: 5,10-methylenetetrahydrofolate:NADP+ oxidoreductase | NADP + 5-10-Methylenetetrahydrofolate <-> NADPH + 5-10-Methenyltetrahydrofolate | cytosol | 1.5.1.5 | 1590_._345_._peg_._136 and 1590_._345_._peg_._136 | -
rxn01211_c: 5,10-Methenyltetrahydrofolate 5-hydrolase(decyclizing) | H2O + 5-10-Methenyltetrahydrofolate <-> H+ + 10-Formyltetrahydrofolate | cytosol | 3.5.4.9 | 1590_._345_._peg_._302 or (1590_._345_._peg_._136 and 1590_._345_._peg_._136) | -
rxn00690_c: Formate:tetrahydrofolate ligase (ADP-forming) | ATP + Formate + Tetrahydrofolate <-> ADP + Phosphate + 10-Formyltetrahydrofolate | cytosol | 6.3.4.3 | 1590_._345_._peg_._302 | -
rxn03005_c: rxn03005 | 2 H+ + Tetrahydrofolate + N-Formyl-GAR <-> H2O + 5-10-Methenyltetrahydrofolate + GAR | cytosol | 2.1.2.2 | 1590_._345_._peg_._1416 | -
rxn01652_c: S-Aminomethyldihydrolipoylprotein:(6S)-tetrahydrofolate aminomethyltransferase (ammonia-forming) | H2O + 5-10-Methenyltetrahydrofolate <-> H+ + 5-Formyltetrahydrofolate | cytosol | 2.1.2.10 | 1590_._345_._peg_._1416 | -
rxn02283_c: 5-Formyltetrahydrofolate:L-glutamate N-formiminotransferase | L-Glutamate + 5-Formyltetrahydrofolate <-> H+ + Tetrahydrofolate + N-Formyl-L-glutamate | cytosol | 2.1.2.5 | 1590_._345_._peg_._152 | -
rxn00686_c: 5,6,7,8-Tetrahydrofolate:NADP+ oxidoreductase | NADP + Tetrahydrofolate <-> NADPH + H+ + Dihydrofolate | cytosol | 1.5.1.3 | 1590_._345_._peg_._379 | -
rxn01602_c: Dihydrofolate:NADP+ oxidoreductase | NADP + Dihydrofolate <-> NADPH + H+ + Folate | cytosol | 1.5.1.3 | 1590_._345_._peg_._379 | -
rxn01653_c: 5-Formyltetrahydrofolate cyclo-ligase (ADP-forming) | ATP + 5-Formyltetrahydrofolate -> ADP + Phosphate + 5-10-Methenyltetrahydrofolate | cytosol | 6.3.3.2 | 1590_._345_._peg_._108 | -
rxn04954_c: 5-methyltetrahydrofolate:NAD+ oxidoreductase | NAD + 5-Methyltetrahydrofolate <-> NADH + H+ + 5-10-Methylenetetrahydrofolate | cytosol | 1.5.1.20 | 1590_._345_._peg_._2248 | -

Genes: 1590_._345_._peg_._2248, 1590_._345_._peg_._136, 1590_._345_._peg_._152, 1590_._345_._peg_._302, 1590_._345_._peg_._108, 1590_._345_._peg_._1416, 1590_._345_._peg_._379